Lactobacillus oryzae JCM 18671 (Tjmoutinho/Lactobacillus): D-Glutamine and D-glutamate metabolism
Organism: Secundilactobacillus oryzae JCM 18671
3 reactions and 5 genes.
The model file names no subsystems; reactions are grouped by the subsystem or pathway that their identifiers have in BiGG, VMH, KEGG or MetaCyc, so a group may be only a fragment of its pathway.

- L-Glutamate <-> D-Glutamate in the cytosol. glutamate racemase (EC 5.1.1.3), encoded by 1291743_._4_._peg_._1567 or (1291743_._4_._peg_._1513 or 1291743_._4_._peg_._1514).
- ATP + D-Glutamate + UDP-N-acetylmuramoyl-L-alanine -> ADP + Phosphate + H+ + UDP-N-acetylmuramoyl-L-alanyl-D-glutamate in the cytosol. UDP-N-acetylmuramoyl-L-alanine:D-glutamate ligase(ADP-forming) (EC 6.3.2.9), encoded by 1291743_._4_._peg_._515 or 1291743_._4_._peg_._516.
- ATP + L-Alanine + UDP-MurNAc -> ADP + Phosphate + H+ + UDP-N-acetylmuramoyl-L-alanine in the cytosol. UDP-N-acetylmuramate:L-alanine ligase (ADP-forming) (EC 6.3.2.8), no gene assigned.